One subsystem of Escherichia_coli_O157:H7_str._Sakai_Metacyc (JunGeng/Microbiota-D3), a genome-scale metabolic model of Escherichia coli O157:H7 str. Sakai: 4 reactions and 6 genes.

reaction | equation | compartment | EC | gene rule | PMID
uroporphyrinogen-III decarboxylase;uroporphyrinogen decarboxylase;uroporphyrinogen III decarboxylase | 4 H+ + uroporphyrinogen-III → 4 CO2 + coproporphyrinogen III | system | 4.1.1.37 | hemE | -
coproporphyrinogen III oxidase;coproporphyrinogen-III oxidase | coproporphyrinogen III + oxygen + 2 H+ → 2 CO2 + protoporphyrinogen IX + 2 H2O | system | 1.3.3.3 | hemF | -
protoporphyrinogen oxidase;protoporphyrinogen IX oxidase | 3 oxygen + protoporphyrinogen IX → 3 hydrogen peroxide + protoporphyrin IX | system | 1.3.3.4 | hemG | -
protoporphyrin ferrochelatase;deferrochelatase | ferroheme b + 2 H+ ⇌ Fe2+ + protoporphyrin IX | system | 4.99.1.1 | hemH or efeB or yfeX | -

Subsystem: heme b biosynthesis I (aerobic)